Fatty acid oxidation in Escherichia coli P0299917 6
Subsystem of AGORA2 Escherichia coli P0299917 6, a genome-scale metabolic model of Escherichia coli P0299917 6, version 2.01. It holds 10 reactions and 7 genes.

- Acetyl-CoA + Butanoyl-CoA <=> 3-Oxohexanoyl-CoA + CoA in the cytosol. acetyl-CoA C-acyltransferase (butanoyl-CoA) (r) (EC 2.3.1.16), encoded by (ECP02999176_RS21495 or ECP02999176_RS13440) or (ECP02999176_RS21495 or ECP02999176_RS15960 or ECP02999176_RS13440).
- Acetyl-CoA + Hexanoyl-CoA (n-C6:0CoA) <=> 3-Oxooctanoyl-CoA + CoA in the cytosol. acetyl-CoA C-acyltransferase (hexanoyl-CoA) (r) (EC 2.3.1.16), encoded by ECP02999176_RS13440 or ECP02999176_RS21495.
- Acetyl-CoA + Octanoyl-CoA (n-C8:0CoA) <=> 3-Oxodecanoyl-CoA + CoA in the cytosol. acetyl-CoA C-acyltransferase (octanoyl-CoA) (r) (EC 2.3.1.16), encoded by ECP02999176_RS13440 or ECP02999176_RS21495.
- Acetyl-CoA + Decanoyl-CoA (n-C10:0CoA) <=> 3-Oxododecanoyl-CoA + CoA in the cytosol. acetyl-CoA C-acyltransferase (decanoyl-CoA) (r) (EC 2.3.1.16), encoded by ECP02999176_RS21495 or ECP02999176_RS13440.
- Acetyl-CoA + Dodecanoyl-CoA (n-C12:0CoA) <=> 3-Oxotetradecanoyl-CoA + CoA in the cytosol. acetyl-CoA C-acyltransferase (dodecanoyl-CoA) (r) (EC 2.3.1.16), encoded by ECP02999176_RS21495 or ECP02999176_RS13440.
- Acetyl-CoA + Tetradecanoyl-CoA (n-C14:0CoA) <=> 3-oxopalmitoyl-CoA(4-) + CoA in the cytosol. acetyl-CoA C-acyltransferase (tetradecanoyl-CoA) (r) (EC 2.3.1.16), encoded by ECP02999176_RS13440 or ECP02999176_RS21495.
- acyl carrier protein + Acetyl-CoA <=> Acetyl-ACP + CoA in the cytosol. Acetyl Coenzyme A Acp Transacylase (EC 2.3.1.38), encoded by ECP02999176_RS06755 and ECP02999176_RS06775.
- gamma-butyrobetainyl-CoA + NAD+ <=> crotonobetainyl-CoA + H+ + NADH in the cytosol. Butyrobetainyl-CoA conversion to crotonobetainyl-CoA, no gene assigned.
- L-Carnitine + crotonobetainyl-CoA <=> L-Carnitinyl-CoA + crotonobetaine in the cytosol. crotonobetainyl-CoA: carnitine CoA transferase (EC 2.8.3.21), encoded by ECP02999176_RS00180.
- acyl carrier protein + Malonyl-CoA <=> CoA + Malonyl-[acyl-carrier protein] in the cytosol. Malonyl Coenzyme A-Acp Transacylase (EC 2.3.1.85), encoded by ECP02999176_RS06760.